C_beijerinckii_13821 (DriesClose/Validation-PaRMMoSaHN): palmitoyl ethanolamide biosynthesis
Organism: an organism or community that the file does not name
4 reactions and 1 gene.

1. CDP-choline:1,2-diacyl-sn-glycerol cholinephosphotransferase (rxn05971_c0), EC 2.7.8.2, 2.7.8.16
   CDPcholine + 1,2-Diacyl-sn-glycerol -> H+ + CMP + Lecithin  (cytosol)
   Genes: EGBHEG_20505

2. CDP-choline:1-alkyl-2-acetylglycerol cholinephosphotransferase (rxn06652_c0), EC 2.7.8.2, 2.7.8.16
   CDPcholine + 1-Alkyl-2-acetyl-sn-glycerol <-> H+ + CMP + 2-Acetyl-1-alkyl-sn-glycero-3-phosphocholine  (cytosol)
   Genes: EGBHEG_20505

3. CMP-N-trimethyl-2-aminoethylphosphonate:1,2-diacylglycerol cholinephosphotransferase (rxn06812_c0), EC 2.7.8.2, 2.7.8.16
   CMP-2-trimethylaminoethylphosphonate + 1,2-Diacyl-sn-glycerol <-> H+ + CMP + Diacylglyceryl-2-trimethylaminoethylphosphonate  (cytosol)
   Genes: EGBHEG_20505

4. rxn07266 (rxn07266_c0), EC 2.7.8.2, 2.7.8.16
   CDPcholine + 1-Alkyl-2-acylglycerol <-> H+ + CMP + 1-Radyl-2-acyl-sn-glycero-3-phosphocholine  (cytosol)
   Genes: EGBHEG_20505